# De Novo Triacylglycerol Biosynthesis TG(18:4(6Z,9Z,12Z,15Z)/20:1(11Z)/24:1(15Z)) (SMP0067313, PW068323)

Organism: Mus musculus
Category: Metabolite Pathway / Metabolic

## Summary
A triglyceride (TG, triacylglycerol, TAG, or triacylglyceride) is an ester derived from glycerol and three fatty acids. Triglycerides are the main constituents of body fat in humans and other animals, as well as vegetable fat. They are also present in the blood to enable the bidirectional transference of adipose fat and blood glucose from the liver, and are a major component of human skin oils (Wikipedia). De novo biosynthesis of triglycerides is also known as the phosphatidic acid pathway, and it is mainly associated with the liver and adipose tissue. All membrane-localized enzymes are coloured dark green in the image. First, dihydroxyacetone phosphate (or glycerone phosphate) from glycolysis is used by the cytosolic enzyme glycerol-3-phosphate dehydrogenase [NAD(+)] to synthesize sn-glycerol 3-phosphate. Second, the mitochondrial outer membrane enzyme glycerol-3-phosphate acyltransferase esterifies an acyl-group to the sn-1 position of sn-glycerol 3-phosphate to form 1-acyl-sn-glycerol 3-phosphate (lysophosphatidic acid or LPA). The next three steps are localized to the endoplasmic reticulum membrane. The enzyme 1-acyl-sn-glycerol-3-phosphate acyltransferase converts LPA into phosphatidic acid (1,2-diacyl-sn-glycerol 3-phosphate) by esterifying an acyl-group to the sn-2 position of the glycerol backbone. Next, magnesium-dependent phosphatidate phosphatase catalyzes the conversion of phosphatidic acid into diacylglycerol. Last, the enzyme diacylglycerol O-acyltransferase synthesizes triacylglycerol from diacylglycerol and a fatty acyl-CoA.

## Reactions and transport
1. NADH + Dihydroxyacetone phosphate + Hydrogen Ion => NAD + Glycerol 3-phosphate; enzyme: Glycerol-3-phosphate dehydrogenase [NAD(+)], cytoplasmic (Gpd1)
2. Glycerol 3-phosphate + Stearidonoyl-CoA => Coenzyme A + LPA(18:4(6Z,9Z,12Z,15Z)/0:0); enzyme: Glycerol-3-phosphate acyltransferase 1, mitochondrial (Gpam)
3. Transport: LPA(18:4(6Z,9Z,12Z,15Z)/0:0) [Mitochondrial Outer Membrane] => LPA(18:4(6Z,9Z,12Z,15Z)/0:0) [Endoplasmic Reticulum Membrane]
4. Gondoyl-CoA + LPA(18:4(6Z,9Z,12Z,15Z)/0:0) => Coenzyme A + PA(18:4(6Z,9Z,12Z,15Z)/20:1(11Z)); enzyme: 1-acyl-sn-glycerol-3-phosphate acyltransferase beta (Agpat2)
5. Water + PA(18:4(6Z,9Z,12Z,15Z)/20:1(11Z)) => DG(18:4(6Z,9Z,12Z,15Z)/20:1(11Z)/0:0) + Phosphate; enzyme: Phosphatidate phosphatase LPIN1 (Lpin1)
6. Nervonoyl-CoA + DG(18:4(6Z,9Z,12Z,15Z)/20:1(11Z)/0:0) => Coenzyme A + TG(18:4(6Z,9Z,12Z,15Z)/20:1(11Z)/24:1(15Z)); enzyme: Diacylglycerol O-acyltransferase 1 (Dgat1)

## Linked pathways
Glycolysis via Dihydroxyacetone phosphate

## Proteins
Diacylglycerol O-acyltransferase 1 (Dgat1, Q9Z2A7); Glycerol-3-phosphate acyltransferase 1, mitochondrial (Gpam, Q61586); Phosphatidate phosphatase LPIN1 (Lpin1, Q91ZP3); 1-acyl-sn-glycerol-3-phosphate acyltransferase beta (Agpat2, Q8K3K7); Glycerol-3-phosphate dehydrogenase [NAD(+)], cytoplasmic (Gpd1, P13707)

## Metabolites
Coenzyme A; DG(18:4(6Z,9Z,12Z,15Z)/20:1(11Z)/0:0); Dihydroxyacetone phosphate; Glycerol 3-phosphate; Gondoyl-CoA; Hydrogen Ion; LPA(18:4(6Z,9Z,12Z,15Z)/0:0); NAD; NADH; Nervonoyl-CoA; PA(18:4(6Z,9Z,12Z,15Z)/20:1(11Z)); Phosphate; Stearidonoyl-CoA; TG(18:4(6Z,9Z,12Z,15Z)/20:1(11Z)/24:1(15Z)); Water

## References
PMID 8944226, PMID 3027100, PMID 3755721, PMID 3015943, PMID 11792863, PMID 11138012, PMID 16141072